AGORA2 Escherichia coli MS 45 1: Unassigned
Organism: Escherichia coli MS 45 1
5 reactions and 8 genes.

- ATP + H+ + Propionate => Propinol adenylate + Diphosphate in the cytosol. Propanoate:CoA ligase (AMP-forming) irreversible, encoded by WP_000078223.1 or HMPREF9531_RS20125.
- Propinol adenylate + CoA <=> AMP + H+ + Propanoyl-CoA in the cytosol. Propinol Adenylate:Coa Ligase (AMP-Forming) Ec:6.2.1.17 Ec:6.2.1.1, encoded by WP_000078223.1 or HMPREF9531_RS20125.
- ATP + D-glycerate => 3-Phospho-D-glycerate + ADP + H+ in the cytosol. ATP:(R)-Glycerate 3-Phosphotransferase Ec:2.7.1.31, encoded by (WP_001304820.1 or HMPREF9531_RS06960) or (HMPREF9531_RS12550 or HMPREF9531_RS00140 or WP_001443142.1).
- Isocitrate + NADP+ <=> oxalatosuccinate(3-) + H+ + NADPH in the cytosol. Isocitrate:NADP+ Oxidoreductase (Decarboxylating) Ec:1.1.1.42, encoded by HMPREF9531_RS18360.
- oxalatosuccinate(3-) + H+ => 2-Oxoglutarate + CO2 in the cytosol. Oxalosuccinate:NADP+ Oxidoreductase (Decarboxylating) Ec:1.1.1.42, encoded by HMPREF9531_RS18360.